One subsystem of ecModel_batch (SysBioChalmers/EnzymeConstrained_humanModels), a genome-scale metabolic model of Homo sapiens: 378 reactions and 50 genes (part 1 of 2).

1. (arm)
   benzo[a]pyrene + H+ + NADPH + O2 → pmet_HMR_6992  (cytosol)
   Genes: CYP3A5 or CYP1A1 or CYP3A7

2. (No1)
   2.1786e-05 prot_P20815 [extracellular] + pmet_HMR_6992 [cytosol] → benzo[a]pyrene-9,10-oxide [cytosol] + H2O [cytosol] + NADP+ [cytosol]
   Genes: CYP3A5

3. HMR_6997
   benzo[a]pyrene-9,10-oxide → 9-hydroxybenzo[a]pyrene  (cytosol)

4. (arm)
   9-hydroxybenzo[a]pyrene + H+ + NADPH + O2 → pmet_HMR_7000  (cytosol)
   Genes: CYP3A5 or CYP1A1 or CYP3A7

5. (No1)
   2.1786e-05 prot_P20815 [extracellular] + pmet_HMR_7000 [cytosol] → 9-hydroxybenzo[a]pyrene-4,5-oxide [cytosol] + H2O [cytosol] + NADP+ [cytosol]
   Genes: CYP3A5

6. (No2)
   2.1786e-05 prot_P04798 [extracellular] + pmet_HMR_7000 [cytosol] → 9-hydroxybenzo[a]pyrene-4,5-oxide [cytosol] + H2O [cytosol] + NADP+ [cytosol]
   Genes: CYP1A1

7. (No3)
   2.1786e-05 prot_P24462 [extracellular] + pmet_HMR_7000 [cytosol] → 9-hydroxybenzo[a]pyrene-4,5-oxide [cytosol] + H2O [cytosol] + NADP+ [cytosol]
   Genes: CYP3A7

8. (No2)
   2.1786e-05 prot_P04798 [extracellular] + pmet_HMR_6992 [cytosol] → benzo[a]pyrene-9,10-oxide [cytosol] + H2O [cytosol] + NADP+ [cytosol]
   Genes: CYP1A1

9. (No3)
   2.1786e-05 prot_P24462 [extracellular] + pmet_HMR_6992 [cytosol] → benzo[a]pyrene-9,10-oxide [cytosol] + H2O [cytosol] + NADP+ [cytosol]
   Genes: CYP3A7

10. (arm)
   benzo[a]pyrene + H+ + NADPH + O2 → pmet_HMR_6993  (cytosol)
   Genes: CYP3A5 or CYP1A1 or CYP3A7

11. (No1)
   2.1786e-05 prot_P20815 [extracellular] + pmet_HMR_6993 [cytosol] → benzo[a]pyrene-7,8-oxide [cytosol] + H2O [cytosol] + NADP+ [cytosol]
   Genes: CYP3A5

12. (No1)
   benzo[a]pyrene-7,8-oxide [cytosol] + H2O [cytosol] + 0.00020745 prot_P07099 [extracellular] → benzo[a]pyrene-7,8-diol [cytosol]
   Genes: EPHX1

13. (arm)
   benzo[a]pyrene-7,8-diol + GSH → pmet_HMR_6998  (cytosol)
   Genes: MGST1 or GSTO2 or MGST2 or GSTM1 or GSTM3 or MGST3 or GSTO1 or GSTM4 or GSTA4 or GSTT1 or GSTK1 or GSTM2 or GSTA1 or GSTA2

14. (No1)
   2.0276e-07 prot_P10620 [extracellular] + pmet_HMR_6998 [cytosol] → 7,8-dihydro-7-hydroxy-8-S-glutathionyl-benzo[a]pyrene [cytosol] + H2O [cytosol]
   Genes: MGST1

15. (No2)
   2.0276e-07 prot_Q9H4Y5 [extracellular] + pmet_HMR_6998 [cytosol] → 7,8-dihydro-7-hydroxy-8-S-glutathionyl-benzo[a]pyrene [cytosol] + H2O [cytosol]
   Genes: GSTO2

16. (No3)
   2.0276e-07 prot_Q99735 [extracellular] + pmet_HMR_6998 [cytosol] → 7,8-dihydro-7-hydroxy-8-S-glutathionyl-benzo[a]pyrene [cytosol] + H2O [cytosol]
   Genes: MGST2

17. (No4)
   2.0276e-07 prot_P09488 [extracellular] + pmet_HMR_6998 [cytosol] → 7,8-dihydro-7-hydroxy-8-S-glutathionyl-benzo[a]pyrene [cytosol] + H2O [cytosol]
   Genes: GSTM1

18. (No5)
   2.0276e-07 prot_P21266 [extracellular] + pmet_HMR_6998 [cytosol] → 7,8-dihydro-7-hydroxy-8-S-glutathionyl-benzo[a]pyrene [cytosol] + H2O [cytosol]
   Genes: GSTM3

19. (No6)
   2.0276e-07 prot_O14880 [extracellular] + pmet_HMR_6998 [cytosol] → 7,8-dihydro-7-hydroxy-8-S-glutathionyl-benzo[a]pyrene [cytosol] + H2O [cytosol]
   Genes: MGST3

20. (No7)
   2.0276e-07 prot_P78417 [extracellular] + pmet_HMR_6998 [cytosol] → 7,8-dihydro-7-hydroxy-8-S-glutathionyl-benzo[a]pyrene [cytosol] + H2O [cytosol]
   Genes: GSTO1

21. (No8)
   2.0276e-07 prot_Q03013 [extracellular] + pmet_HMR_6998 [cytosol] → 7,8-dihydro-7-hydroxy-8-S-glutathionyl-benzo[a]pyrene [cytosol] + H2O [cytosol]
   Genes: GSTM4

22. (No9)
   2.0276e-07 prot_O15217 [extracellular] + pmet_HMR_6998 [cytosol] → 7,8-dihydro-7-hydroxy-8-S-glutathionyl-benzo[a]pyrene [cytosol] + H2O [cytosol]
   Genes: GSTA4

23. (No10)
   2.0276e-07 prot_Q9Y2Q3 [extracellular] + pmet_HMR_6998 [cytosol] → 7,8-dihydro-7-hydroxy-8-S-glutathionyl-benzo[a]pyrene [cytosol] + H2O [cytosol]
   Genes: GSTK1

24. (No11)
   2.0276e-07 prot_P28161 [extracellular] + pmet_HMR_6998 [cytosol] → 7,8-dihydro-7-hydroxy-8-S-glutathionyl-benzo[a]pyrene [cytosol] + H2O [cytosol]
   Genes: GSTM2

25. (No12)
   2.0276e-07 prot_P08263 [extracellular] + pmet_HMR_6998 [cytosol] → 7,8-dihydro-7-hydroxy-8-S-glutathionyl-benzo[a]pyrene [cytosol] + H2O [cytosol]
   Genes: GSTA1

26. (No13)
   2.0276e-07 prot_P09210 [extracellular] + pmet_HMR_6998 [cytosol] → 7,8-dihydro-7-hydroxy-8-S-glutathionyl-benzo[a]pyrene [cytosol] + H2O [cytosol]
   Genes: GSTA2

27. (arm)
   benzo[a]pyrene-7,8-diol + H+ + NADPH + O2 → pmet_HMR_6999  (cytosol)
   Genes: CYP3A5 or CYP1A1 or CYP3A7

28. (No1)
   2.1786e-05 prot_P20815 [extracellular] + pmet_HMR_6999 [cytosol] → benzo[a]pyrene-7,8-dihydrodiol-9,10-oxide [cytosol] + H2O [cytosol] + NADP+ [cytosol]
   Genes: CYP3A5

29. (No2)
   2.1786e-05 prot_P04798 [extracellular] + pmet_HMR_6999 [cytosol] → benzo[a]pyrene-7,8-dihydrodiol-9,10-oxide [cytosol] + H2O [cytosol] + NADP+ [cytosol]
   Genes: CYP1A1

30. (No3)
   2.1786e-05 prot_P24462 [extracellular] + pmet_HMR_6999 [cytosol] → benzo[a]pyrene-7,8-dihydrodiol-9,10-oxide [cytosol] + H2O [cytosol] + NADP+ [cytosol]
   Genes: CYP3A7

31. (reversible) (No1)
   benzo[a]pyrene-7,8-diol [cytosol] + 0.00020745 prot_P07099 [extracellular] → benzo[a]pyrene-7,8-oxide [cytosol] + H2O [cytosol]
   Genes: EPHX1

32. (No2)
   2.1786e-05 prot_P04798 [extracellular] + pmet_HMR_6993 [cytosol] → benzo[a]pyrene-7,8-oxide [cytosol] + H2O [cytosol] + NADP+ [cytosol]
   Genes: CYP1A1

33. (No3)
   2.1786e-05 prot_P24462 [extracellular] + pmet_HMR_6993 [cytosol] → benzo[a]pyrene-7,8-oxide [cytosol] + H2O [cytosol] + NADP+ [cytosol]
   Genes: CYP3A7

34. (arm)
   benzo[a]pyrene + H+ + NADPH + O2 → pmet_HMR_6994  (cytosol)
   Genes: CYP3A5 or CYP1A1 or CYP3A7

35. (No1)
   2.1786e-05 prot_P20815 [extracellular] + pmet_HMR_6994 [cytosol] → benzo[a]pyrene-4,5-oxide [cytosol] + H2O [cytosol] + NADP+ [cytosol]
   Genes: CYP3A5

36. (reversible) (arm)
   benzo[a]pyrene-4,5-oxide + GSH → pmet_HMR_6995_REV  (cytosol)
   Genes: MGST1 or GSTO2 or MGST2 or GSTM1 or GSTM3 or MGST3 or GSTO1 or GSTM4 or GSTA4 or GSTT1 or GSTK1 or GSTM2 or GSTA1 or GSTA2

37. (reversible) (No1)
   2.0276e-07 prot_P10620 [extracellular] + pmet_HMR_6995_REV [cytosol] → 4,5-dihydro-4-hydroxy-5-S-glutathionyl-benzo[a]pyrene [cytosol]
   Genes: MGST1

38. (arm)
   4,5-dihydro-4-hydroxy-5-S-glutathionyl-benzo[a]pyrene → pmet_HMR_6995  (cytosol)
   Genes: MGST1 or GSTO2 or MGST2 or GSTM1 or GSTM3 or MGST3 or GSTO1 or GSTM4 or GSTA4 or GSTT1 or GSTK1 or GSTM2 or GSTA1 or GSTA2

39. (No1)
   2.8935e-08 prot_P10620 [extracellular] + pmet_HMR_6995 [cytosol] → benzo[a]pyrene-4,5-oxide [cytosol] + GSH [cytosol]
   Genes: MGST1

40. (arm)
   (1R,2S)-naphthalene 1,2-oxide + GSH → pmet_HMR_7003  (cytosol)
   Genes: MGST1 or GSTO2 or MGST2 or GSTM1 or GSTM3 or MGST3 or GSTO1 or GSTM4 or GSTA4 or GSTT1 or GSTK1 or GSTM2 or GSTA1 or GSTA2

41. (No1)
   2.0276e-07 prot_P10620 [extracellular] + pmet_HMR_7003 [cytosol] → (1R)-hydroxy-(2R)-glutathionyl-1,2-dihydronaphthalene [cytosol]
   Genes: MGST1

42. (No2)
   2.0276e-07 prot_Q9H4Y5 [extracellular] + pmet_HMR_7003 [cytosol] → (1R)-hydroxy-(2R)-glutathionyl-1,2-dihydronaphthalene [cytosol]
   Genes: GSTO2

43. (No3)
   2.0276e-07 prot_Q99735 [extracellular] + pmet_HMR_7003 [cytosol] → (1R)-hydroxy-(2R)-glutathionyl-1,2-dihydronaphthalene [cytosol]
   Genes: MGST2

44. (No4)
   2.0276e-07 prot_P09488 [extracellular] + pmet_HMR_7003 [cytosol] → (1R)-hydroxy-(2R)-glutathionyl-1,2-dihydronaphthalene [cytosol]
   Genes: GSTM1

45. (No5)
   2.0276e-07 prot_P21266 [extracellular] + pmet_HMR_7003 [cytosol] → (1R)-hydroxy-(2R)-glutathionyl-1,2-dihydronaphthalene [cytosol]
   Genes: GSTM3

46. (No6)
   2.0276e-07 prot_O14880 [extracellular] + pmet_HMR_7003 [cytosol] → (1R)-hydroxy-(2R)-glutathionyl-1,2-dihydronaphthalene [cytosol]
   Genes: MGST3

47. (No7)
   2.0276e-07 prot_P78417 [extracellular] + pmet_HMR_7003 [cytosol] → (1R)-hydroxy-(2R)-glutathionyl-1,2-dihydronaphthalene [cytosol]
   Genes: GSTO1

48. (No8)
   2.0276e-07 prot_Q03013 [extracellular] + pmet_HMR_7003 [cytosol] → (1R)-hydroxy-(2R)-glutathionyl-1,2-dihydronaphthalene [cytosol]
   Genes: GSTM4

49. (No9)
   2.0276e-07 prot_O15217 [extracellular] + pmet_HMR_7003 [cytosol] → (1R)-hydroxy-(2R)-glutathionyl-1,2-dihydronaphthalene [cytosol]
   Genes: GSTA4

50. (No10)
   2.0276e-07 prot_Q9Y2Q3 [extracellular] + pmet_HMR_7003 [cytosol] → (1R)-hydroxy-(2R)-glutathionyl-1,2-dihydronaphthalene [cytosol]
   Genes: GSTK1

51. (No11)
   2.0276e-07 prot_P28161 [extracellular] + pmet_HMR_7003 [cytosol] → (1R)-hydroxy-(2R)-glutathionyl-1,2-dihydronaphthalene [cytosol]
   Genes: GSTM2

52. (No12)
   2.0276e-07 prot_P08263 [extracellular] + pmet_HMR_7003 [cytosol] → (1R)-hydroxy-(2R)-glutathionyl-1,2-dihydronaphthalene [cytosol]
   Genes: GSTA1

53. (No13)
   2.0276e-07 prot_P09210 [extracellular] + pmet_HMR_7003 [cytosol] → (1R)-hydroxy-(2R)-glutathionyl-1,2-dihydronaphthalene [cytosol]
   Genes: GSTA2

54. (arm)
   (1S,2R)-naphthalene 1,2-oxide + GSH → pmet_HMR_7013  (cytosol)
   Genes: MGST1 or GSTO2 or MGST2 or GSTM1 or GSTM3 or MGST3 or GSTO1 or GSTM4 or GSTA4 or GSTT1 or GSTK1 or GSTM2 or GSTA1 or GSTA2

55. (No1)
   2.0276e-07 prot_P10620 [extracellular] + pmet_HMR_7013 [cytosol] → (1S)-hydroxy-(2S)-glutathionyl-1,2-dihydronaphthalene [cytosol]
   Genes: MGST1

56. (No2)
   2.0276e-07 prot_Q9H4Y5 [extracellular] + pmet_HMR_7013 [cytosol] → (1S)-hydroxy-(2S)-glutathionyl-1,2-dihydronaphthalene [cytosol]
   Genes: GSTO2

57. (No3)
   2.0276e-07 prot_Q99735 [extracellular] + pmet_HMR_7013 [cytosol] → (1S)-hydroxy-(2S)-glutathionyl-1,2-dihydronaphthalene [cytosol]
   Genes: MGST2

58. (No4)
   2.0276e-07 prot_P09488 [extracellular] + pmet_HMR_7013 [cytosol] → (1S)-hydroxy-(2S)-glutathionyl-1,2-dihydronaphthalene [cytosol]
   Genes: GSTM1

59. (No5)
   2.0276e-07 prot_P21266 [extracellular] + pmet_HMR_7013 [cytosol] → (1S)-hydroxy-(2S)-glutathionyl-1,2-dihydronaphthalene [cytosol]
   Genes: GSTM3

60. (No6)
   2.0276e-07 prot_O14880 [extracellular] + pmet_HMR_7013 [cytosol] → (1S)-hydroxy-(2S)-glutathionyl-1,2-dihydronaphthalene [cytosol]
   Genes: MGST3

61. (No7)
   2.0276e-07 prot_P78417 [extracellular] + pmet_HMR_7013 [cytosol] → (1S)-hydroxy-(2S)-glutathionyl-1,2-dihydronaphthalene [cytosol]
   Genes: GSTO1

62. (No8)
   2.0276e-07 prot_Q03013 [extracellular] + pmet_HMR_7013 [cytosol] → (1S)-hydroxy-(2S)-glutathionyl-1,2-dihydronaphthalene [cytosol]
   Genes: GSTM4

63. (No9)
   2.0276e-07 prot_O15217 [extracellular] + pmet_HMR_7013 [cytosol] → (1S)-hydroxy-(2S)-glutathionyl-1,2-dihydronaphthalene [cytosol]
   Genes: GSTA4

64. (No10)
   2.0276e-07 prot_Q9Y2Q3 [extracellular] + pmet_HMR_7013 [cytosol] → (1S)-hydroxy-(2S)-glutathionyl-1,2-dihydronaphthalene [cytosol]
   Genes: GSTK1

65. (No11)
   2.0276e-07 prot_P28161 [extracellular] + pmet_HMR_7013 [cytosol] → (1S)-hydroxy-(2S)-glutathionyl-1,2-dihydronaphthalene [cytosol]
   Genes: GSTM2

66. (No12)
   2.0276e-07 prot_P08263 [extracellular] + pmet_HMR_7013 [cytosol] → (1S)-hydroxy-(2S)-glutathionyl-1,2-dihydronaphthalene [cytosol]
   Genes: GSTA1

67. (No13)
   2.0276e-07 prot_P09210 [extracellular] + pmet_HMR_7013 [cytosol] → (1S)-hydroxy-(2S)-glutathionyl-1,2-dihydronaphthalene [cytosol]
   Genes: GSTA2

68. (arm)
   aflatoxin B1-exo-8,9-epoxide + GSH → pmet_HMR_7022  (cytosol)
   Genes: MGST1 or GSTO2 or MGST2 or GSTM1 or GSTM3 or MGST3 or GSTO1 or GSTM4 or GSTA4 or GSTT1 or GSTK1 or GSTM2 or GSTA1 or GSTA2

69. (No1)
   2.0276e-07 prot_P10620 [extracellular] + pmet_HMR_7022 [cytosol] → aflatoxin B1-exo-8,9-epoxide-GSH [cytosol]
   Genes: MGST1

70. (No2)
   2.0276e-07 prot_Q9H4Y5 [extracellular] + pmet_HMR_7022 [cytosol] → aflatoxin B1-exo-8,9-epoxide-GSH [cytosol]
   Genes: GSTO2

71. (No3)
   2.0276e-07 prot_Q99735 [extracellular] + pmet_HMR_7022 [cytosol] → aflatoxin B1-exo-8,9-epoxide-GSH [cytosol]
   Genes: MGST2

72. (No4)
   2.0276e-07 prot_P09488 [extracellular] + pmet_HMR_7022 [cytosol] → aflatoxin B1-exo-8,9-epoxide-GSH [cytosol]
   Genes: GSTM1

73. (No5)
   2.0276e-07 prot_P21266 [extracellular] + pmet_HMR_7022 [cytosol] → aflatoxin B1-exo-8,9-epoxide-GSH [cytosol]
   Genes: GSTM3

74. (No6)
   2.0276e-07 prot_O14880 [extracellular] + pmet_HMR_7022 [cytosol] → aflatoxin B1-exo-8,9-epoxide-GSH [cytosol]
   Genes: MGST3

75. (No7)
   2.0276e-07 prot_P78417 [extracellular] + pmet_HMR_7022 [cytosol] → aflatoxin B1-exo-8,9-epoxide-GSH [cytosol]
   Genes: GSTO1

76. (No8)
   2.0276e-07 prot_Q03013 [extracellular] + pmet_HMR_7022 [cytosol] → aflatoxin B1-exo-8,9-epoxide-GSH [cytosol]
   Genes: GSTM4

77. (No9)
   2.0276e-07 prot_O15217 [extracellular] + pmet_HMR_7022 [cytosol] → aflatoxin B1-exo-8,9-epoxide-GSH [cytosol]
   Genes: GSTA4

78. (No10)
   2.0276e-07 prot_Q9Y2Q3 [extracellular] + pmet_HMR_7022 [cytosol] → aflatoxin B1-exo-8,9-epoxide-GSH [cytosol]
   Genes: GSTK1

79. (No11)
   2.0276e-07 prot_P28161 [extracellular] + pmet_HMR_7022 [cytosol] → aflatoxin B1-exo-8,9-epoxide-GSH [cytosol]
   Genes: GSTM2

80. (No12)
   2.0276e-07 prot_P08263 [extracellular] + pmet_HMR_7022 [cytosol] → aflatoxin B1-exo-8,9-epoxide-GSH [cytosol]
   Genes: GSTA1

81. (No13)
   2.0276e-07 prot_P09210 [extracellular] + pmet_HMR_7022 [cytosol] → aflatoxin B1-exo-8,9-epoxide-GSH [cytosol]
   Genes: GSTA2

82. (arm)
   GSH + trichloroethene → pmet_HMR_7029  (cytosol)
   Genes: MGST1 or GSTO2 or MGST2 or GSTM1 or GSTM3 or MGST3 or GSTO1 or GSTM4 or GSTA4 or GSTT1 or GSTK1 or GSTM2 or GSTA1 or GSTA2

83. (No1)
   2.0276e-07 prot_P10620 [extracellular] + pmet_HMR_7029 [cytosol] → hydrochloride [cytosol] + S-(1,2-dichlorovinyl)glutathione [cytosol]
   Genes: MGST1

84. (No2)
   2.0276e-07 prot_Q9H4Y5 [extracellular] + pmet_HMR_7029 [cytosol] → hydrochloride [cytosol] + S-(1,2-dichlorovinyl)glutathione [cytosol]
   Genes: GSTO2

85. (No3)
   2.0276e-07 prot_Q99735 [extracellular] + pmet_HMR_7029 [cytosol] → hydrochloride [cytosol] + S-(1,2-dichlorovinyl)glutathione [cytosol]
   Genes: MGST2

86. (No4)
   2.0276e-07 prot_P09488 [extracellular] + pmet_HMR_7029 [cytosol] → hydrochloride [cytosol] + S-(1,2-dichlorovinyl)glutathione [cytosol]
   Genes: GSTM1

87. (No5)
   2.0276e-07 prot_P21266 [extracellular] + pmet_HMR_7029 [cytosol] → hydrochloride [cytosol] + S-(1,2-dichlorovinyl)glutathione [cytosol]
   Genes: GSTM3

88. (No6)
   2.0276e-07 prot_O14880 [extracellular] + pmet_HMR_7029 [cytosol] → hydrochloride [cytosol] + S-(1,2-dichlorovinyl)glutathione [cytosol]
   Genes: MGST3

89. (No7)
   2.0276e-07 prot_P78417 [extracellular] + pmet_HMR_7029 [cytosol] → hydrochloride [cytosol] + S-(1,2-dichlorovinyl)glutathione [cytosol]
   Genes: GSTO1

90. (No8)
   2.0276e-07 prot_Q03013 [extracellular] + pmet_HMR_7029 [cytosol] → hydrochloride [cytosol] + S-(1,2-dichlorovinyl)glutathione [cytosol]
   Genes: GSTM4

91. (No9)
   2.0276e-07 prot_O15217 [extracellular] + pmet_HMR_7029 [cytosol] → hydrochloride [cytosol] + S-(1,2-dichlorovinyl)glutathione [cytosol]
   Genes: GSTA4

92. (No10)
   2.0276e-07 prot_Q9Y2Q3 [extracellular] + pmet_HMR_7029 [cytosol] → hydrochloride [cytosol] + S-(1,2-dichlorovinyl)glutathione [cytosol]
   Genes: GSTK1

93. (No11)
   2.0276e-07 prot_P28161 [extracellular] + pmet_HMR_7029 [cytosol] → hydrochloride [cytosol] + S-(1,2-dichlorovinyl)glutathione [cytosol]
   Genes: GSTM2

94. (No12)
   2.0276e-07 prot_P08263 [extracellular] + pmet_HMR_7029 [cytosol] → hydrochloride [cytosol] + S-(1,2-dichlorovinyl)glutathione [cytosol]
   Genes: GSTA1

95. (No13)
   2.0276e-07 prot_P09210 [extracellular] + pmet_HMR_7029 [cytosol] → hydrochloride [cytosol] + S-(1,2-dichlorovinyl)glutathione [cytosol]
   Genes: GSTA2

96. (arm)
   bromobenzene-3,4-oxide + GSH → pmet_HMR_7041  (cytosol)
   Genes: MGST1 or GSTO2 or MGST2 or GSTM1 or GSTM3 or MGST3 or GSTO1 or GSTM4 or GSTA4 or GSTT1 or GSTK1 or GSTM2 or GSTA1 or GSTA2

97. (No1)
   2.0276e-07 prot_P10620 [extracellular] + pmet_HMR_7041 [cytosol] → 3,4-dihydro-3-hydroxy-4-S-glutathionyl bromobenzene [cytosol]
   Genes: MGST1

98. (No2)
   2.0276e-07 prot_Q9H4Y5 [extracellular] + pmet_HMR_7041 [cytosol] → 3,4-dihydro-3-hydroxy-4-S-glutathionyl bromobenzene [cytosol]
   Genes: GSTO2

99. (No3)
   2.0276e-07 prot_Q99735 [extracellular] + pmet_HMR_7041 [cytosol] → 3,4-dihydro-3-hydroxy-4-S-glutathionyl bromobenzene [cytosol]
   Genes: MGST2

100. (No4)
   2.0276e-07 prot_P09488 [extracellular] + pmet_HMR_7041 [cytosol] → 3,4-dihydro-3-hydroxy-4-S-glutathionyl bromobenzene [cytosol]
   Genes: GSTM1

101. (No5)
   2.0276e-07 prot_P21266 [extracellular] + pmet_HMR_7041 [cytosol] → 3,4-dihydro-3-hydroxy-4-S-glutathionyl bromobenzene [cytosol]
   Genes: GSTM3

102. (No6)
   2.0276e-07 prot_O14880 [extracellular] + pmet_HMR_7041 [cytosol] → 3,4-dihydro-3-hydroxy-4-S-glutathionyl bromobenzene [cytosol]
   Genes: MGST3

103. (No7)
   2.0276e-07 prot_P78417 [extracellular] + pmet_HMR_7041 [cytosol] → 3,4-dihydro-3-hydroxy-4-S-glutathionyl bromobenzene [cytosol]
   Genes: GSTO1

104. (No8)
   2.0276e-07 prot_Q03013 [extracellular] + pmet_HMR_7041 [cytosol] → 3,4-dihydro-3-hydroxy-4-S-glutathionyl bromobenzene [cytosol]
   Genes: GSTM4

105. (No9)
   2.0276e-07 prot_O15217 [extracellular] + pmet_HMR_7041 [cytosol] → 3,4-dihydro-3-hydroxy-4-S-glutathionyl bromobenzene [cytosol]
   Genes: GSTA4

106. (No10)
   2.0276e-07 prot_Q9Y2Q3 [extracellular] + pmet_HMR_7041 [cytosol] → 3,4-dihydro-3-hydroxy-4-S-glutathionyl bromobenzene [cytosol]
   Genes: GSTK1

107. (No11)
   2.0276e-07 prot_P28161 [extracellular] + pmet_HMR_7041 [cytosol] → 3,4-dihydro-3-hydroxy-4-S-glutathionyl bromobenzene [cytosol]
   Genes: GSTM2

108. (No12)
   2.0276e-07 prot_P08263 [extracellular] + pmet_HMR_7041 [cytosol] → 3,4-dihydro-3-hydroxy-4-S-glutathionyl bromobenzene [cytosol]
   Genes: GSTA1

109. (No13)
   2.0276e-07 prot_P09210 [extracellular] + pmet_HMR_7041 [cytosol] → 3,4-dihydro-3-hydroxy-4-S-glutathionyl bromobenzene [cytosol]
   Genes: GSTA2

110. (arm)
   bromobenzene-2,3-oxide + GSH → pmet_HMR_7050  (cytosol)
   Genes: MGST1 or GSTO2 or MGST2 or GSTM1 or GSTM3 or MGST3 or GSTO1 or GSTM4 or GSTA4 or GSTT1 or GSTK1 or GSTM2 or GSTA1 or GSTA2

111. (No1)
   2.0276e-07 prot_P10620 [extracellular] + pmet_HMR_7050 [cytosol] → 2,3-dihydro-2-S-glutathionyl-3-hydroxy bromobenzene [cytosol]
   Genes: MGST1

112. (No2)
   2.0276e-07 prot_Q9H4Y5 [extracellular] + pmet_HMR_7050 [cytosol] → 2,3-dihydro-2-S-glutathionyl-3-hydroxy bromobenzene [cytosol]
   Genes: GSTO2

113. (No3)
   2.0276e-07 prot_Q99735 [extracellular] + pmet_HMR_7050 [cytosol] → 2,3-dihydro-2-S-glutathionyl-3-hydroxy bromobenzene [cytosol]
   Genes: MGST2

114. (No4)
   2.0276e-07 prot_P09488 [extracellular] + pmet_HMR_7050 [cytosol] → 2,3-dihydro-2-S-glutathionyl-3-hydroxy bromobenzene [cytosol]
   Genes: GSTM1

115. (No5)
   2.0276e-07 prot_P21266 [extracellular] + pmet_HMR_7050 [cytosol] → 2,3-dihydro-2-S-glutathionyl-3-hydroxy bromobenzene [cytosol]
   Genes: GSTM3

116. (No6)
   2.0276e-07 prot_O14880 [extracellular] + pmet_HMR_7050 [cytosol] → 2,3-dihydro-2-S-glutathionyl-3-hydroxy bromobenzene [cytosol]
   Genes: MGST3

117. (No7)
   2.0276e-07 prot_P78417 [extracellular] + pmet_HMR_7050 [cytosol] → 2,3-dihydro-2-S-glutathionyl-3-hydroxy bromobenzene [cytosol]
   Genes: GSTO1

118. (No8)
   2.0276e-07 prot_Q03013 [extracellular] + pmet_HMR_7050 [cytosol] → 2,3-dihydro-2-S-glutathionyl-3-hydroxy bromobenzene [cytosol]
   Genes: GSTM4

119. (No9)
   2.0276e-07 prot_O15217 [extracellular] + pmet_HMR_7050 [cytosol] → 2,3-dihydro-2-S-glutathionyl-3-hydroxy bromobenzene [cytosol]
   Genes: GSTA4

120. (No10)
   2.0276e-07 prot_Q9Y2Q3 [extracellular] + pmet_HMR_7050 [cytosol] → 2,3-dihydro-2-S-glutathionyl-3-hydroxy bromobenzene [cytosol]
   Genes: GSTK1

121. (No11)
   2.0276e-07 prot_P28161 [extracellular] + pmet_HMR_7050 [cytosol] → 2,3-dihydro-2-S-glutathionyl-3-hydroxy bromobenzene [cytosol]
   Genes: GSTM2

122. (No12)
   2.0276e-07 prot_P08263 [extracellular] + pmet_HMR_7050 [cytosol] → 2,3-dihydro-2-S-glutathionyl-3-hydroxy bromobenzene [cytosol]
   Genes: GSTA1

123. (No13)
   2.0276e-07 prot_P09210 [extracellular] + pmet_HMR_7050 [cytosol] → 2,3-dihydro-2-S-glutathionyl-3-hydroxy bromobenzene [cytosol]
   Genes: GSTA2

124. (arm)
   1-nitronaphthalene-5,6-oxide + GSH → pmet_HMR_7079  (cytosol)
   Genes: MGST1 or GSTO2 or MGST2 or GSTM1 or GSTM3 or MGST3 or GSTO1 or GSTM4 or GSTA4 or GSTT1 or GSTK1 or GSTM2 or GSTA1 or GSTA2

125. (No1)
   2.0276e-07 prot_P10620 [extracellular] + pmet_HMR_7079 [cytosol] → 1-nitro-5-hydroxy-6-glutathionyl-5,6-dihydronaphthalene [cytosol]
   Genes: MGST1

126. (No2)
   2.0276e-07 prot_Q9H4Y5 [extracellular] + pmet_HMR_7079 [cytosol] → 1-nitro-5-hydroxy-6-glutathionyl-5,6-dihydronaphthalene [cytosol]
   Genes: GSTO2

127. (No3)
   2.0276e-07 prot_Q99735 [extracellular] + pmet_HMR_7079 [cytosol] → 1-nitro-5-hydroxy-6-glutathionyl-5,6-dihydronaphthalene [cytosol]
   Genes: MGST2

128. (No4)
   2.0276e-07 prot_P09488 [extracellular] + pmet_HMR_7079 [cytosol] → 1-nitro-5-hydroxy-6-glutathionyl-5,6-dihydronaphthalene [cytosol]
   Genes: GSTM1

129. (No5)
   2.0276e-07 prot_P21266 [extracellular] + pmet_HMR_7079 [cytosol] → 1-nitro-5-hydroxy-6-glutathionyl-5,6-dihydronaphthalene [cytosol]
   Genes: GSTM3

130. (No6)
   2.0276e-07 prot_O14880 [extracellular] + pmet_HMR_7079 [cytosol] → 1-nitro-5-hydroxy-6-glutathionyl-5,6-dihydronaphthalene [cytosol]
   Genes: MGST3

131. (No7)
   2.0276e-07 prot_P78417 [extracellular] + pmet_HMR_7079 [cytosol] → 1-nitro-5-hydroxy-6-glutathionyl-5,6-dihydronaphthalene [cytosol]
   Genes: GSTO1

132. (No8)
   2.0276e-07 prot_Q03013 [extracellular] + pmet_HMR_7079 [cytosol] → 1-nitro-5-hydroxy-6-glutathionyl-5,6-dihydronaphthalene [cytosol]
   Genes: GSTM4

133. (No9)
   2.0276e-07 prot_O15217 [extracellular] + pmet_HMR_7079 [cytosol] → 1-nitro-5-hydroxy-6-glutathionyl-5,6-dihydronaphthalene [cytosol]
   Genes: GSTA4

134. (No10)
   2.0276e-07 prot_Q9Y2Q3 [extracellular] + pmet_HMR_7079 [cytosol] → 1-nitro-5-hydroxy-6-glutathionyl-5,6-dihydronaphthalene [cytosol]
   Genes: GSTK1

135. (No11)
   2.0276e-07 prot_P28161 [extracellular] + pmet_HMR_7079 [cytosol] → 1-nitro-5-hydroxy-6-glutathionyl-5,6-dihydronaphthalene [cytosol]
   Genes: GSTM2

136. (No12)
   2.0276e-07 prot_P08263 [extracellular] + pmet_HMR_7079 [cytosol] → 1-nitro-5-hydroxy-6-glutathionyl-5,6-dihydronaphthalene [cytosol]
   Genes: GSTA1

137. (No13)
   2.0276e-07 prot_P09210 [extracellular] + pmet_HMR_7079 [cytosol] → 1-nitro-5-hydroxy-6-glutathionyl-5,6-dihydronaphthalene [cytosol]
   Genes: GSTA2

138. (arm)
   1-nitronaphthalene-5,6-oxide + GSH → pmet_HMR_7080  (cytosol)
   Genes: MGST1 or GSTO2 or MGST2 or GSTM1 or GSTM3 or MGST3 or GSTO1 or GSTM4 or GSTA4 or GSTT1 or GSTK1 or GSTM2 or GSTA1 or GSTA2

139. (No1)
   2.0276e-07 prot_P10620 [extracellular] + pmet_HMR_7080 [cytosol] → 1-nitro-5-glutathionyl-6-hydroxy-5,6-dihydronaphthalene [cytosol]
   Genes: MGST1

140. (No2)
   2.0276e-07 prot_Q9H4Y5 [extracellular] + pmet_HMR_7080 [cytosol] → 1-nitro-5-glutathionyl-6-hydroxy-5,6-dihydronaphthalene [cytosol]
   Genes: GSTO2

141. (No3)
   2.0276e-07 prot_Q99735 [extracellular] + pmet_HMR_7080 [cytosol] → 1-nitro-5-glutathionyl-6-hydroxy-5,6-dihydronaphthalene [cytosol]
   Genes: MGST2

142. (No4)
   2.0276e-07 prot_P09488 [extracellular] + pmet_HMR_7080 [cytosol] → 1-nitro-5-glutathionyl-6-hydroxy-5,6-dihydronaphthalene [cytosol]
   Genes: GSTM1

143. (No5)
   2.0276e-07 prot_P21266 [extracellular] + pmet_HMR_7080 [cytosol] → 1-nitro-5-glutathionyl-6-hydroxy-5,6-dihydronaphthalene [cytosol]
   Genes: GSTM3

144. (No6)
   2.0276e-07 prot_O14880 [extracellular] + pmet_HMR_7080 [cytosol] → 1-nitro-5-glutathionyl-6-hydroxy-5,6-dihydronaphthalene [cytosol]
   Genes: MGST3

145. (No7)
   2.0276e-07 prot_P78417 [extracellular] + pmet_HMR_7080 [cytosol] → 1-nitro-5-glutathionyl-6-hydroxy-5,6-dihydronaphthalene [cytosol]
   Genes: GSTO1

146. (No8)
   2.0276e-07 prot_Q03013 [extracellular] + pmet_HMR_7080 [cytosol] → 1-nitro-5-glutathionyl-6-hydroxy-5,6-dihydronaphthalene [cytosol]
   Genes: GSTM4

147. (No9)
   2.0276e-07 prot_O15217 [extracellular] + pmet_HMR_7080 [cytosol] → 1-nitro-5-glutathionyl-6-hydroxy-5,6-dihydronaphthalene [cytosol]
   Genes: GSTA4

148. (No10)
   2.0276e-07 prot_Q9Y2Q3 [extracellular] + pmet_HMR_7080 [cytosol] → 1-nitro-5-glutathionyl-6-hydroxy-5,6-dihydronaphthalene [cytosol]
   Genes: GSTK1

149. (No11)
   2.0276e-07 prot_P28161 [extracellular] + pmet_HMR_7080 [cytosol] → 1-nitro-5-glutathionyl-6-hydroxy-5,6-dihydronaphthalene [cytosol]
   Genes: GSTM2

150. (No12)
   2.0276e-07 prot_P08263 [extracellular] + pmet_HMR_7080 [cytosol] → 1-nitro-5-glutathionyl-6-hydroxy-5,6-dihydronaphthalene [cytosol]
   Genes: GSTA1

151. (No13)
   2.0276e-07 prot_P09210 [extracellular] + pmet_HMR_7080 [cytosol] → 1-nitro-5-glutathionyl-6-hydroxy-5,6-dihydronaphthalene [cytosol]
   Genes: GSTA2

152. (arm)
   1-nitronaphthalene-7,8-oxide + GSH → pmet_HMR_7083  (cytosol)
   Genes: MGST1 or GSTO2 or MGST2 or GSTM1 or GSTM3 or MGST3 or GSTO1 or GSTM4 or GSTA4 or GSTT1 or GSTK1 or GSTM2 or GSTA1 or GSTA2

153. (No1)
   2.0276e-07 prot_P10620 [extracellular] + pmet_HMR_7083 [cytosol] → 1-nitro-7-hydroxy-8-glutathionyl-7,8-dihydronaphthalene [cytosol]
   Genes: MGST1

154. (No2)
   2.0276e-07 prot_Q9H4Y5 [extracellular] + pmet_HMR_7083 [cytosol] → 1-nitro-7-hydroxy-8-glutathionyl-7,8-dihydronaphthalene [cytosol]
   Genes: GSTO2

155. (No3)
   2.0276e-07 prot_Q99735 [extracellular] + pmet_HMR_7083 [cytosol] → 1-nitro-7-hydroxy-8-glutathionyl-7,8-dihydronaphthalene [cytosol]
   Genes: MGST2

156. (No4)
   2.0276e-07 prot_P09488 [extracellular] + pmet_HMR_7083 [cytosol] → 1-nitro-7-hydroxy-8-glutathionyl-7,8-dihydronaphthalene [cytosol]
   Genes: GSTM1

157. (No5)
   2.0276e-07 prot_P21266 [extracellular] + pmet_HMR_7083 [cytosol] → 1-nitro-7-hydroxy-8-glutathionyl-7,8-dihydronaphthalene [cytosol]
   Genes: GSTM3

158. (No6)
   2.0276e-07 prot_O14880 [extracellular] + pmet_HMR_7083 [cytosol] → 1-nitro-7-hydroxy-8-glutathionyl-7,8-dihydronaphthalene [cytosol]
   Genes: MGST3

159. (No7)
   2.0276e-07 prot_P78417 [extracellular] + pmet_HMR_7083 [cytosol] → 1-nitro-7-hydroxy-8-glutathionyl-7,8-dihydronaphthalene [cytosol]
   Genes: GSTO1

160. (No8)
   2.0276e-07 prot_Q03013 [extracellular] + pmet_HMR_7083 [cytosol] → 1-nitro-7-hydroxy-8-glutathionyl-7,8-dihydronaphthalene [cytosol]
   Genes: GSTM4

161. (No9)
   2.0276e-07 prot_O15217 [extracellular] + pmet_HMR_7083 [cytosol] → 1-nitro-7-hydroxy-8-glutathionyl-7,8-dihydronaphthalene [cytosol]
   Genes: GSTA4

162. (No10)
   2.0276e-07 prot_Q9Y2Q3 [extracellular] + pmet_HMR_7083 [cytosol] → 1-nitro-7-hydroxy-8-glutathionyl-7,8-dihydronaphthalene [cytosol]
   Genes: GSTK1

163. (No11)
   2.0276e-07 prot_P28161 [extracellular] + pmet_HMR_7083 [cytosol] → 1-nitro-7-hydroxy-8-glutathionyl-7,8-dihydronaphthalene [cytosol]
   Genes: GSTM2

164. (No12)
   2.0276e-07 prot_P08263 [extracellular] + pmet_HMR_7083 [cytosol] → 1-nitro-7-hydroxy-8-glutathionyl-7,8-dihydronaphthalene [cytosol]
   Genes: GSTA1

165. (No13)
   2.0276e-07 prot_P09210 [extracellular] + pmet_HMR_7083 [cytosol] → 1-nitro-7-hydroxy-8-glutathionyl-7,8-dihydronaphthalene [cytosol]
   Genes: GSTA2

166. (arm)
   1-nitronaphthalene-7,8-oxide + GSH → pmet_HMR_7084  (cytosol)
   Genes: MGST1 or GSTO2 or MGST2 or GSTM1 or GSTM3 or MGST3 or GSTO1 or GSTM4 or GSTA4 or GSTT1 or GSTK1 or GSTM2 or GSTA1 or GSTA2

167. (No1)
   2.0276e-07 prot_P10620 [extracellular] + pmet_HMR_7084 [cytosol] → 1-nitro-7-glutathionyl-8-hydroxy-7,8-dihydronaphthalene [cytosol]
   Genes: MGST1

168. (No2)
   2.0276e-07 prot_Q9H4Y5 [extracellular] + pmet_HMR_7084 [cytosol] → 1-nitro-7-glutathionyl-8-hydroxy-7,8-dihydronaphthalene [cytosol]
   Genes: GSTO2

169. (No3)
   2.0276e-07 prot_Q99735 [extracellular] + pmet_HMR_7084 [cytosol] → 1-nitro-7-glutathionyl-8-hydroxy-7,8-dihydronaphthalene [cytosol]
   Genes: MGST2

170. (No4)
   2.0276e-07 prot_P09488 [extracellular] + pmet_HMR_7084 [cytosol] → 1-nitro-7-glutathionyl-8-hydroxy-7,8-dihydronaphthalene [cytosol]
   Genes: GSTM1

171. (No5)
   2.0276e-07 prot_P21266 [extracellular] + pmet_HMR_7084 [cytosol] → 1-nitro-7-glutathionyl-8-hydroxy-7,8-dihydronaphthalene [cytosol]
   Genes: GSTM3

172. (No6)
   2.0276e-07 prot_O14880 [extracellular] + pmet_HMR_7084 [cytosol] → 1-nitro-7-glutathionyl-8-hydroxy-7,8-dihydronaphthalene [cytosol]
   Genes: MGST3

173. (No7)
   2.0276e-07 prot_P78417 [extracellular] + pmet_HMR_7084 [cytosol] → 1-nitro-7-glutathionyl-8-hydroxy-7,8-dihydronaphthalene [cytosol]
   Genes: GSTO1

174. (No8)
   2.0276e-07 prot_Q03013 [extracellular] + pmet_HMR_7084 [cytosol] → 1-nitro-7-glutathionyl-8-hydroxy-7,8-dihydronaphthalene [cytosol]
   Genes: GSTM4

175. (No9)
   2.0276e-07 prot_O15217 [extracellular] + pmet_HMR_7084 [cytosol] → 1-nitro-7-glutathionyl-8-hydroxy-7,8-dihydronaphthalene [cytosol]
   Genes: GSTA4

176. (No10)
   2.0276e-07 prot_Q9Y2Q3 [extracellular] + pmet_HMR_7084 [cytosol] → 1-nitro-7-glutathionyl-8-hydroxy-7,8-dihydronaphthalene [cytosol]
   Genes: GSTK1

177. (No11)
   2.0276e-07 prot_P28161 [extracellular] + pmet_HMR_7084 [cytosol] → 1-nitro-7-glutathionyl-8-hydroxy-7,8-dihydronaphthalene [cytosol]
   Genes: GSTM2

178. (No12)
   2.0276e-07 prot_P08263 [extracellular] + pmet_HMR_7084 [cytosol] → 1-nitro-7-glutathionyl-8-hydroxy-7,8-dihydronaphthalene [cytosol]
   Genes: GSTA1

179. (No13)
   2.0276e-07 prot_P09210 [extracellular] + pmet_HMR_7084 [cytosol] → 1-nitro-7-glutathionyl-8-hydroxy-7,8-dihydronaphthalene [cytosol]
   Genes: GSTA2

180. (arm)
   2,2-dichloroacetaldehyde + GSH → pmet_HMR_7089  (cytosol)
   Genes: MGST1 or GSTO2 or MGST2 or GSTM1 or GSTM3 or MGST3 or GSTO1 or GSTM4 or GSTA4 or GSTT1 or GSTK1 or GSTM2 or GSTA1 or GSTA2

181. (No1)
   2.0276e-07 prot_P10620 [extracellular] + pmet_HMR_7089 [cytosol] → S-(2,2-dichloro-1-hydroxy)ethyl glutathione [cytosol]
   Genes: MGST1

182. (No2)
   2.0276e-07 prot_Q9H4Y5 [extracellular] + pmet_HMR_7089 [cytosol] → S-(2,2-dichloro-1-hydroxy)ethyl glutathione [cytosol]
   Genes: GSTO2

183. (No3)
   2.0276e-07 prot_Q99735 [extracellular] + pmet_HMR_7089 [cytosol] → S-(2,2-dichloro-1-hydroxy)ethyl glutathione [cytosol]
   Genes: MGST2

184. (No4)
   2.0276e-07 prot_P09488 [extracellular] + pmet_HMR_7089 [cytosol] → S-(2,2-dichloro-1-hydroxy)ethyl glutathione [cytosol]
   Genes: GSTM1

185. (No5)
   2.0276e-07 prot_P21266 [extracellular] + pmet_HMR_7089 [cytosol] → S-(2,2-dichloro-1-hydroxy)ethyl glutathione [cytosol]
   Genes: GSTM3

186. (No6)
   2.0276e-07 prot_O14880 [extracellular] + pmet_HMR_7089 [cytosol] → S-(2,2-dichloro-1-hydroxy)ethyl glutathione [cytosol]
   Genes: MGST3

187. (No7)
   2.0276e-07 prot_P78417 [extracellular] + pmet_HMR_7089 [cytosol] → S-(2,2-dichloro-1-hydroxy)ethyl glutathione [cytosol]
   Genes: GSTO1

188. (No8)
   2.0276e-07 prot_Q03013 [extracellular] + pmet_HMR_7089 [cytosol] → S-(2,2-dichloro-1-hydroxy)ethyl glutathione [cytosol]
   Genes: GSTM4

189. (No9)
   2.0276e-07 prot_O15217 [extracellular] + pmet_HMR_7089 [cytosol] → S-(2,2-dichloro-1-hydroxy)ethyl glutathione [cytosol]
   Genes: GSTA4

Subsystem: Metabolism of xenobiotics by cytochrome P450